One subsystem of bin_126 (David-Lee86/min-com-choc), a genome-scale metabolic model of an organism or community that the file does not name: 9 reactions and 5 genes.

1. GTP 7,8-8,9-dihydrolase (pyrophosphate-forming)
   4 H2O + GTP -> 3 H+ + 2 phosphate + 2,5-diamino-6-(5-phospho-D-ribosylamino)pyrimidin-4(3H)-one + formate  (cytosol)
   Genes: bin_126_contig1_228474_229817_+

2. 2,5-Diamino-6-hydroxy-4-(5-phosphoribosylamino)-pyrimidine
   H+ + H2O + 2,5-diamino-6-(5-phospho-D-ribosylamino)pyrimidin-4(3H)-one -> 5-amino-6-(5-phospho-D-ribosylamino)uracil + ammonium  (cytosol)
   Genes: bin_126_contig1_227157_227720_+

3. 5-amino-6-(5-phosphoribitylamino)uracil:NADP+ 1'-oxidoreductase
   5-amino-6-(5-phospho-D-ribosylamino)uracil + NADPH + H+ -> 5-amino-6-(5-phospho-D-ribitylamino)uracil + NADP+  (cytosol)
   Genes: bin_126_contig1_227157_227720_+

4. pyrimidine phosphatase
   5-amino-6-(5-phospho-D-ribitylamino)uracil + H2O -> 5-amino-6-(D-ribitylamino)uracil + phosphate  (cytosol)

5. 6,7-Dimethyl-8-(1-D-ribityl)lumazine:6,7-dimethyl-8-(1-D-ribityl)
   5-amino-6-(D-ribitylamino)uracil + 1-deoxy-L-glycero-tetrulose 4-phosphate -> H+ + 6,7-dimethyl-8-(1-D-ribityl)lumazine + phosphate + 2 H2O  (cytosol)
   Genes: bin_126_contig1_229854_230339_+

6. 6,7-Dimethyl-8-(1-D-ribityl)lumazine:6,7-dimethyl-8-(1-D-ribityl)
   H+ + 2 6,7-dimethyl-8-(1-D-ribityl)lumazine -> 5-amino-6-(D-ribitylamino)uracil + riboflavin  (cytosol)
   Genes: bin_126_contig1_227890_228489_+

7. ATP:riboflavin 5'-phosphotransferase
   ATP + riboflavin -> FMN + ADP + H+  (cytosol)
   Genes: bin_126_contig2_850185_851132_+

8. ATP:FMN adenylyltransferase
   FMN + ATP + H+ <-> FAD + diphosphate  (cytosol)
   Genes: bin_126_contig2_850185_851132_+

9. 3,4-Dihydroxy-2-butanone 4-phosphate synthase
   D-ribulose 5-phosphate -> H+ + formate + 1-deoxy-L-glycero-tetrulose 4-phosphate  (cytosol)
   Genes: bin_126_contig1_228474_229817_+

Genes: bin_126_contig1_228474_229817_+, bin_126_contig1_227157_227720_+, bin_126_contig1_229854_230339_+, bin_126_contig1_227890_228489_+, bin_126_contig2_850185_851132_+

Subsystem: flavin biosynthesis I (bacteria and plants)